Histidine metabolism in Asaia bogorensis NBRC 16594
Subsystem of KBase model GCF_001547995.1, a genome-scale metabolic model of Asaia bogorensis NBRC 16594. It holds 12 reactions and 14 genes.
The model file names no subsystems; reactions are grouped by the subsystem or pathway that their identifiers have in BiGG, VMH, KEGG or MetaCyc, so a group may be only a fragment of its pathway.

- 2-Oxoglutarate + L-histidinol-phosphate <=> L-Glutamate + imidazole acetol-phosphate in the cytosol. 5-Amino-2-oxopentanoate:2-oxoglutarate aminotransferase (EC 2.6.1.9), encoded by Asbog_RS09565. KEGG R03243.
- H2O + N-Formyl-L-glutamate <=> L-Glutamate + Formate in the cytosol. N-Formyl-L-glutamate amidohydrolase (EC 3.5.1.68), encoded by Asbog_RS05795. KEGG R00525.
- ATP + PRPP => PPi + H+ + Phosphoribosyl-ATP in the cytosol. 1-(5-phospho-D-ribosyl)-ATP:diphosphate phospho-alpha-D-ribosyl-transferase (EC 2.4.2.17), encoded by hisG [Asbog_RS13315] or Asbog_RS02985. KEGG R01071.
- H2O + Phosphoribosyl-ATP => PPi + 2 H+ + Phosphoribosyl-AMP in the cytosol. Phosphoribosyl-ATP pyrophosphohydrolase (EC 3.6.1.31), encoded by hisI [Asbog_RS04480] and Asbog_RS06810. KEGG R04035.
- H2O + Phosphoribosyl-AMP <=> phosphoribosylformiminoaicar-phosphate in the cytosol. 1-(5-phospho-D-ribosyl)-AMP 1,6-hydrolase (EC 3.5.4.19), encoded by hisI [Asbog_RS04480] and Asbog_RS06810. KEGG R04037.
- H+ + phosphoribosylformiminoaicar-phosphate <=> phosphoribulosylformimino-AICAR-phosphate in the cytosol. N-(5'-Phospho-D-ribosylformimino)-5-amino-1- (5''-phospho-D-ribosyl)-4-imidazolecarboxamide ketol-isomerase (EC 5.3.1.16), encoded by hisA [Asbog_RS06800]. KEGG R04640.
- L-Glutamine + phosphoribulosylformimino-AICAR-phosphate => L-Glutamate + 2 H+ + D-erythro-imidazol-glycerol-phosphate + AICAR in the cytosol. Imidazole-glycerol-3-phosphate synthase (EC 2.4.2.-, 4.1.3.-, 4.3.2.10), encoded by hisF [Asbog_RS06805] and hisH [Asbog_RS06795]. KEGG R04558.
- D-erythro-imidazol-glycerol-phosphate => H2O + imidazole acetol-phosphate in the cytosol. D-erythro-1-(Imidazol-4-yl)glycerol 3-phosphate hydro-lyase (EC 4.2.1.19), encoded by hisB [Asbog_RS06785]. KEGG R03457.
- H2O + L-histidinol-phosphate => Phosphate + L-Histidinol in the cytosol. L-Histidinol-phosphate phosphohydrolase (EC 3.1.3.15), encoded by Asbog_RS05575. KEGG R03013.
- NAD + L-Histidinol <=> NADH + H+ + L-Histidinal in the cytosol. L-Histidinol:NAD+ oxidoreductase (EC 1.1.1.23), encoded by hisD [Asbog_RS13320]. KEGG R03012.
- H2O + NAD + L-Histidinal => NADH + 2 H+ + L-Histidine in the cytosol. L-Histidinal:NAD+ oxidoreductase (EC 1.1.1.23), encoded by hisD [Asbog_RS13320]. KEGG R01163.
- H2O + NAD + Imidazole acetaldehyde => NADH + 2 H+ + 4-Imidazoleacetate in the cytosol. Imidazole acetaldehyde:NAD+ oxidoreductase (EC 1.2.1.3), encoded by exaC [Asbog_RS10430] and Asbog_RS07210. KEGG R04065.

Genes: Asbog_RS09565, hisG, Asbog_RS02985, Asbog_RS05575, hisD, Asbog_RS05795, hisI, Asbog_RS06810, hisA, hisF, hisH, exaC, Asbog_RS07210, hisB